SRR9220105.asm1 (Gibbons-Lab/2021_microbiome_course_data): Nucleotides and nucleic acids
Organism: an organism or community that the file does not name
5 reactions and 5 genes.
The model file names no subsystems; reactions are grouped by the subsystem or pathway that their identifiers have in BiGG, VMH, KEGG or MetaCyc, so a group may be only a fragment of its pathway.

1. 3  nucleotidase  guanosine 3  phosphate (3NUCLE4), EC 3.1.3.6
   Guanosine 3 phosphate + H2O <=> Guanosine + Phosphate  (cytosol)
   Genes: k141_276_48
   Rhea 27862, 27863; KEGG R02148; MetaNetX MNXR94936

2. Deoxycytidine kinase (ADADir), EC 2.7.1.145, 2.7.1.213, 2.7.1.74
   ATP + Deoxycytidine => ADP + DCMP + H+  (cytosol)
   Genes: k141_5_77
   Rhea 46040, 46041; KEGG R01666; MetaNetX MNXR95433

3. Phosphoribosylformylglycinamidine synthase (PRFGS_1), EC 6.3.5.3
   ATP + N2-Formyl-N1-(5-phospho-D-ribosyl)glycinamide + L-Glutamine + H2O => ADP + 2-(Formamido)-N1-(5-phospho-D-ribosyl)acetamidine + L-Glutamate + 2 H+ + Phosphate  (cytosol)
   Genes: k141_399_31
   Rhea 17129, 17130; MetaNetX MNXR138721

4. Phosphoribosylaminoimidazole synthetase (PRAIS_1), EC 6.3.3.1
   ATP + 2-(Formamido)-N1-(5-phospho-D-ribosyl)acetamidine => ADP + 5-amino-1-(5-phospho-D-ribosyl)imidazole + H+ + Phosphate  (cytosol)
   Genes: k141_399_90
   Rhea 23032, 23033; MetaNetX MNXR138720

5. Uricase (URIC), EC 1.7.3.3
   2 H2O + O2 + Urate => Allantoin + CO2 + Hydrogen peroxide  (cytosol)
   Genes: k141_278_269
   Rhea 30651, 30652; MetaNetX MNXR105159